Reactions with no subsystem in Roseburia inulinivorans DSM 16841
Subsystem of Generated by homology with MetaCyc database (JunGeng/Microbiota-D3), a genome-scale metabolic model of Roseburia inulinivorans DSM 16841. It holds 207 reactions and 247 genes.

- Nucleoside-3-5-bisphosphate + H2O -> Nucleoside-Monophosphates + phosphate in the system. 3',5'-nucleoside bisphosphate phosphatase (EC 3.1.3.97), encoded by LK408_RS17230. Rhea 43533.
- 3-O-beta-D-galactopyranosyl-D-arabinose + H2O -> aldehydo-D-arabinose + beta-D-galactopyranose in the system. galactoside-arabinose galactohydrolase, encoded by LK408_RS11970 or LK408_RS05220.
- 5-methoxycarbonylmethoxyU34-tRNA + S-Adenosyl-L-methionine -> S-adenosyl-L-homocysteine + H+ + a 5-(methoxycarbonylmethoxy)-2'-O-methyluridine34 in tRNA in the system. tRNA (5-methoxycarbonylmethoxyuridine)-ribose methyltransferase, encoded by LK408_RS04885.
- ATP + N6-L-threonylcarbamoyladenine37-tRNAs -> ADP + Cyclic-N6-threonylcarbamoyl-A37-tRNAs + H+ + phosphate in the system. tRNA threonylcarbamoyladenosine dehydratase, encoded by LK408_RS01105.
- N6-L-threonylcarbamoyladenine37-tRNAs + S-Adenosyl-L-methionine -> S-adenosyl-L-homocysteine + N6-met-threonylcarbamoyl-A37-tRNAs + H+ in the system. tRNA m6t6A37 methyltransferase, encoded by tsaA.
- 1-(beta-D ribofuranosyl)nicotinamide + phosphate -> nicotinamide + H+ + alpha-D-ribose-1-phosphate in the system. nicotinamide riboside phosphorylase, encoded by LK408_RS14500.
- 6-(glutathion-S-yl)-2-methylhydroquinone + glutathione -> toluquinol + glutathione disulfide in the system. S-glutathionyl-hydroquinone reductase (EC 1.8.5.7), encoded by LK408_RS07465 or LK408_RS07470.
- 23S-rRNA-guanine-2069 + S-Adenosyl-L-methionine -> 23S-rRNA-N7-methylguanine-2069 + S-adenosyl-L-homocysteine in the system. 23S rRNA m7G2069 methyltransferase (EC 2.1.1.264), encoded by LK408_RS10695. Rhea 43773.
- glycerol 2-phosphate + H2O -> glycerol + phosphate in the system. glycerol-2-phosphate phosphatase;glycerol-2-phosphatase (EC 3.1.3.19), encoded by WP_007889787.1. Rhea 13106; KEGG R01043.
- 16S-rRNA-guanine1516 + S-Adenosyl-L-methionine -> 16S-rRNA-N2methylguanine1516 + S-adenosyl-L-homocysteine + H+ in the system. 16S rRNA m2G1516 methyltransferase (EC 2.1.1.242), encoded by LK408_RS05620. Rhea 43221.
- ADP + (S)-NADHX -> AMP + NADH + H+ + phosphate in the system. (S)-NADHX dehydratase (EC 4.2.1.136), encoded by LK408_RS17800. PMID 21994945. Rhea 32224.
- ITP + H2O -> IMP + diphosphate + H+ in the system. inosine triphosphate pyrophosphatase (EC 3.6.1.66, 3.6.1.9), encoded by rdgB. Rhea 29400; KEGG R00720.
- GTP + H2O -> GDP + H+ + phosphate in the system. GTPase;GTP triphosphatase;GTP phosphatase;GTP phosphohydrolase;GTPase, ribosome-stimulated (EC 3.6.5.1, 3.6.5.2, 3.6.5.3, 3.6.5.4, 3.6.5.5, 3.6.5.6, 3.6.1.15), encoded by typA or tuf or hflX or era or hypB or LK408_RS19215 or lepA or der or LK408_RS18925. Rhea 19670; KEGG R00335.
- ATP + sucrose <-> ADP + sucrose 6G-phosphate + H+ in the system. sucrose kinase, encoded by LK408_RS18860 or LK408_RS08095. PMID 21931163.
- L-glyceraldehyde 3-phosphate + NADPH + H+ -> sn-glycerol 3-phosphate + NADP+ in the system. L-glyceraldehyde 3-phosphate reductase, encoded by LK408_RS09970.
- (S)-2-hydroxyglutarate + oxygen -> 2-oxoglutarate + hydrogen peroxide in the system. L-2-hydroxyglutarate oxidase, encoded by LK408_RS10130. Rhea 27663.
- (S)-2-hydroxyglutarate + NAD+ <-> 2-oxoglutarate + NADH + H+ in the system. 2-oxoglutarate reductase ((S)-2-hydroxyglutarate-forming) (EC 1.1.1.399), encoded by LK408_RS16270.
- alpha-lactose <-> allolactose in the system. beta-galactosidase, encoded by LK408_RS11970 or LK408_RS05220.
- ALLO-THR -> acetaldehyde + glycine in the system. allothreonine acetaldehyde-lyase (glycine-forming), encoded by glyA.
- 2 an oxidized electron carrier + glycine -> CO2 + 2 A(H2) + hydrogen cyanide in the system. glycine dehydrogenase (cyanide-forming) (EC 1.4.99.5), encoded by LK408_RS10125. Rhea 15821; KEGG R05704.
- A(H2) + Asp(-) + 2 S-Adenosyl-L-methionine + S-sulfanyl-[sulfur acceptor] -> S-adenosyl-L-homocysteine + an oxidized electron carrier + 5'-deoxyadenosine + L-methionine + 2 H+ + 3-(methylsulfanyl)-L-aspartate residue + Unsulfurated-Sulfur-Acceptors in the system. protein methylthiotransferase (EC 2.8.4.4), encoded by rimO. Rhea 37088.
- L-cysteine + Unsulfurated-Sulfur-Acceptors -> L-alanine + S-sulfanyl-[sulfur acceptor] in the system. cysteine desulfurtrase;cysteine desulfurase;L-cysteine desulfurase (EC 2.8.1.7), encoded by LK408_RS16090 or WP_007884233.1 or nifS or LK408_RS02210 or LK408_RS15035. Rhea 43893.
- 2-methylthio-N-dimethylallyladenosine37 in tRNA + A(H2) + 2 S-Adenosyl-L-methionine + S-sulfanyl-[sulfur acceptor] -> S-adenosyl-L-homocysteine + an oxidized electron carrier + 5'-deoxyadenosine + 2-methylsulfanyl-N6-dimethylallyladenosine37 in tRNA + L-methionine + 2 H+ + Unsulfurated-Sulfur-Acceptors in the system. isopentenyl-adenosine tRNA methylthiolase (EC 2.8.4.3), encoded by miaB or mtaB. Rhea 37068.
- cobalt-factor III + A(H2) + S-Adenosyl-L-methionine -> S-adenosyl-L-homocysteine + an oxidized electron carrier + cobalt-precorrin-4 in the system. cobalt-cofactor III methyltransferase (EC 2.1.1.272), encoded by cobJ.
- A(H2) + L-selenocysteine -> an oxidized electron carrier + L-alanine + 2 H+ + selenide in the system. selenocysteine lyase (EC 4.4.1.16), encoded by WP_007884233.1 or LK408_RS02210. Rhea 11632; KEGG R03599, R03598.
- ADP + ATP + H+ -> bis(5'-adenosyl) triphosphate + diphosphate in the system. Ap3A synthetase, encoded by lysS.
- 2 ATP + H+ -> bis(5'-adenosyl) tetraphosphate + diphosphate in the system. Ap4A synthetase, encoded by lysS. Rhea 34935.
- dTTP + H2O -> diphosphate + H+ + dTMP in the system. dTTP pyrophosphatase;dTTP pyrophosphohydrolase (EC 3.6.1.9), encoded by LK408_RS14950. Rhea 28535.
- NADH + H2O -> AMP + reduced beta-nicotinamide D-ribonucleotide + 2 H+ in the system. NADH pyrophosphatase (EC 3.6.1.22), encoded by nudC. Rhea 48869.
- cyclic di-3',5'-guanylate + H2O -> 5'-phosphoguanylyl(3'rarr5')guanosine + H+ in the system. c-di-GMP phosphodiesterase;cyclic di-GMP phosphodiesterase (EC 3.1.4.52), encoded by LK408_RS14920 or LK408_RS16350 or WP_007889446.1 or LK408_RS07615. Rhea 24903; KEGG R08991.
- 3-sulfino-L-alanine + H2O -> L-alanine + H+ + sulfite in the system. cysteine sulfinate desulfinase, encoded by WP_007884233.1 or LK408_RS02210. Rhea 28278; KEGG R00863.
- 2'-deoxyuridine in DNA + H2O -> DNA with removed adenine mismatch leaving an AP site + uracil in the system. uracil-DNA glycosylase (EC 3.2.2.27), encoded by LK408_RS15270.
- Cytidine-In-Single-Stranded-DNAs + S-Adenosyl-L-methionine -> 5-Methylcytosine-DNA + S-adenosyl-L-homocysteine + H+ in the system. DNA-cytosine methyltransferase;DNA (cytosine-5) methyltransferase (EC 2.1.1.37), encoded by dcm. Rhea 13682; KEGG R00380.
- H2O + XTP -> diphosphate + H+ + XMP in the system. xanthosine triphosphate pyrophosphatase (EC 3.6.1.66), encoded by rdgB. Rhea 28611; KEGG R02720.
- ammonium + ATP + XMP -> AMP + GMP + diphosphate + 2 H+ in the system. xanthosine-5'-phosphate:ammonia ligase (AMP-forming), encoded by guaA. Rhea 18302; KEGG R01230.
- dITP + H2O -> dIMP + diphosphate + H+ in the system. deoxyinosine triphosphate pyrophosphatase (EC 3.6.1.66), encoded by rdgB. Rhea 28343; KEGG R03531.
- D-tartrate <-> oxaloacetate + H2O in the system. D-tartrate dehydratase (EC 4.2.1.81), encoded by LK408_RS07010. Rhea 18292; KEGG R00340.
- FAD + -Thr- -> AMP + Protein-flavinated-threonines in the system. flavin transferase (EC 2.7.1.180), encoded by LK408_RS13640. PMID 23558683.
- fumarate + L-aspartate -> 2-iminosuccinate + H+ + succinate in the system. L-aspartate oxidase, encoded by LK408_RS15460. Rhea 30044.
- maltoheptaose + H2O -> D-Glucose + maltohexaose in the system. maltoheptaose glucosidase (EC 3.2.1.20), encoded by LK408_RS10015.
- CELB + phosphate <-> alpha-D-glucopyranose 1-phosphate + D-Glucose in the system. cellobiose phosphorylase (EC 2.4.1.20), encoded by WP_007884441.1 or LK408_RS11380. Rhea 19493; KEGG R00952.
- D-Glucose + Hpr-pi-phospho-L-histidines -> D-glucose-6-phosphate + -His- in the system. transport and phosphorylation of D-glucopyranose;transport and phosphorylation of D-glucose;D-glucopyranose PTS permease (EC 2.7.1.199), encoded by LK408_RS15825. Rhea 33368.
- maltohexaose + H2O -> D-Glucose + maltopentaose in the system. maltohexaose glucosidase (EC 3.2.1.20), encoded by LK408_RS10015.
- maltopentaose + H2O -> D-Glucose + maltotetraose in the system. maltopentaose glucosidase (EC 3.2.1.20), encoded by LK408_RS10015.
- ->. ammonium transporter, encoded by LK408_RS10250. Rhea 28747.
- AMP + GTP -> ADP + GDP in the system. AMP kinase (GTP) (EC 2.7.4.4), encoded by LK408_RS09425. PMID 8650159. Rhea 29864.
- ATP + H2O -> ADP + H+ + phosphate in the system. ATPase;ATP phosphatase;ATP triphosphatase (EC 3.6.1.15, 3.6.1.3), encoded by ychF. Rhea 13065; KEGG R00086.
- acetyl-CoA + L-phosphinothricin -> CoA + N-acetylphosphinothricin + H+ in the system. phosphinothricin N-acetyltransferase (EC 2.3.1.183), encoded by LK408_RS05745. Rhea 12597; KEGG R08938.
- alpha-L-fucoside + H2O -> Alcohols + L-Fucose in the system. alpha fucosidase;alpha-fucosidase (EC 3.2.1.51), encoded by WP_007885606.1 or WP_081453892.1. Rhea 12289; KEGG R03162.
- ATP + N-acetyl-D-hexosamines <-> ADP + N-acetyl-a-D-hexosamine-1-phosphates + H+ in the system. N-acetylhexosamine kinase (EC 2.7.1.162), encoded by LK408_RS20300. Rhea 25428; KEGG R08962.
- (R)-NADPHX -> (S)-NADPHX in the system. NADPHX epimerase (EC 5.1.99.6), encoded by LK408_RS17800. PMID 21994945. Rhea 32227.
- ADP + (S)-NADPHX -> AMP + NADPH + H+ + phosphate in the system. (S)-NADPHX dehydratase (EC 4.2.1.136), encoded by LK408_RS17800. PMID 21994945. Rhea 32235.
- -Gly- + Reduced-flavodoxins + S-Adenosyl-L-methionine -> 5'-deoxyadenosine + FMNH + -Gly(.)- + L-methionine + H+ in the system. pyruvate formate lyase activating enzyme;Pfl-activating enzyme (EC 1.97.1.4), encoded by WP_007886077.1.
- L-serine -> ammonium + pyruvate in the system. L-serine dehydratase;L-serine ammonia-lyase;serine deaminase;L-serine deaminase (EC 4.3.1.17), encoded by ilvA or sdaAA. Rhea 19170; KEGG R00220.
- D-alanine + pyridoxal 5'-phosphate <-> pyridoxamine 5'-phosphate + pyruvate in the system. D-alanine transaminase, encoded by glyA. Rhea 28565; KEGG R01147.
- DNA containing an apurinic/apyrimidinic site -> 3-terminal-unsaturated-sugars + 5-Phospho-terminated-DNAs + H+ in the system. DNA-AP site lyase (EC 4.2.99.18), encoded by LK408_RS01210.
- 3-Hydroxy-Terminated-DNAs + 5-Phospho-terminated-DNAs + NAD+ -> AMP + DNA-N + beta-nicotinamide D-ribonucleotide + H+ in the system. DNA ligase (EC 6.5.1.6, 6.5.1.2), encoded by ligA. KEGG R00382.
- ATP + Co2-MttC-Proteins + Reduced-ferredoxins + H2O <-> ADP + MttC-Proteins + Oxidized-ferredoxins + H+ + phosphate in the system. [Co(II) trimethylamine-specific corrinoid protein] reductase, encoded by LK408_RS16345. PMID 19043046.
- ATP + Co2-MtbC-Proteins + Reduced-ferredoxins + H2O <-> ADP + MtbC-Proteins + Oxidized-ferredoxins + H+ + phosphate in the system. [Co(II) dimethylamine-specific corrinoid protein] reductase, encoded by LK408_RS16345. PMID 19043046.
- ATP + Co2-MtmC-Proteins + Reduced-ferredoxins + H2O <-> ADP + MtmC-Proteins + Oxidized-ferredoxins + H+ + phosphate in the system. [Co(II) methylamine-specific corrinoid protein] reductase, encoded by LK408_RS16345. PMID 19043046.
- B-antigen + H2O -> Alcohols + alpha-D-galactosyl-(1->3)-[alpha-L-fucosyl(1->2)]-D-galactose in the system. B-antigen endo-1,4-beta-galactosidase (EC 3.2.1.102), encoded by WP_007886190.1.
- Protein-With-N-Terminal-Met + H2O -> L-methionine + N-Terminal amino acid in the system. methionine aminopeptidase (EC 3.4.11.18), encoded by map or LK408_RS04135.
- <->. melibiose:H+/Na+/Li+ symporter, encoded by WP_007887236.1.
- (2S)-2-(formylamino)-4-(methylthio)butanoyl + H2O -> formate + (2S)-2-ammonio-4-(methylsulfanyl)butanoyl in the system. peptide deformylase (EC 3.5.1.88), encoded by def. Rhea 24421; KEGG R05635.
- Co2+ + precorrin-2 -> cobalt-precorrin-2 + 4 H+ in the system. precorrin-2 cobaltochelatase (EC 4.99.1.3), encoded by LK408_RS15610. Rhea 26269.
- <->. melibiose:H+/Na+/Li+ symporter, encoded by WP_007887236.1.
- UDP-N-acetyl-alpha-D-muramoyl-L-alanyl-gamma-D-glutamyl-meso-2,6-diaminopimeloyl-D-alanyl-D-alanine + H2O -> D-alanine + UDP-N-acetylmuramoyl-L-alanyl-gamma-D-glutamyl-meso-2,6-diaminopimeloyl-D-alanine in the system. muramoylpentapeptide carboxypeptidase;muramoyl pentapeptide carboxypeptidase (EC 3.4.17.8, 3.4.16.4), encoded by LK408_RS18455 or LK408_RS07525. KEGG R08850.
- N-acetyl-muramoyl-(L-alanyl-gamma-D-glutamyl-L-lysyl-D-alanyl-D-alanine) + H2O <-> N-acetyl-muramoyl-(L-alanyl-gamma-D-glutamyl-L-lysyl-D-alanine) + D-alanine in the system. D-alanyl-D-alanine carboxypeptidase (EC 3.4.16.4), encoded by LK408_RS18455 or LK408_RS07525.
- Nalpha,Nepsilon-diacetyl-lysyl-D-alanyl-D-alanine + H2O <-> Nalpha,Nepsilon-diacetyl-lysyl-D-alanine + D-alanine + H+ in the system. D-alanyl-D-alanine carboxypeptidase (EC 3.4.16.4), encoded by LK408_RS18455 or LK408_RS07525.
- L-amino acid tripeptide zwitterion + H2O -> Amino-Acids-20 + DIPEPTIDES in the system. tripeptide aminopeptidase (EC 3.4.11.4), encoded by pepT.
- Glu(-) + S-Adenosyl-L-methionine -> S-adenosyl-L-homocysteine + L-glutamate O(5)-methyl ester residue in the system. chemotaxis protein methyltransferase (EC 2.1.1.80), encoded by LK408_RS18385. Rhea 24453; KEGG R02623.
- Beta-D-glucosides + H2O -> D-Glucose + Non-Glucosylated-Glucose-Acceptors in the system. beta-glucosidase;beta-D-glucoside glucohydrolase (EC 3.2.1.21), encoded by LK408_RS10665 or WP_007887226.1 or WP_007887233.1 or bglX or LK408_RS07870.
- Alkyl-Hydro-Peroxides + Red-Thioredoxin -> Alcohols + Ox-Thioredoxin + H2O in the system. peroxiredoxin;lipid hydroperoxide peroxidase;thiol peroxidase (EC 1.11.1.15), encoded by bcp or bcp. PMID 12033427.
- N-Acetyl-alpha-D-galactosaminyl-(1,3)-[alpha-L-fucosyl-(1,2)]-D- galactoside + H2O -> Alcohols + N-acetyl-alpha-D-galactosaminyl-(1,3)-[alpha-L-fucosyl-(1,2)]-D-galactose in the system. A-antigen endo-1,4-beta-galactosidase (EC 3.2.1.102), encoded by WP_007886190.1.
- Alpha-D-Galactosides + H2O -> alpha-D-galactopyranose + Non-Galactosylated-Galactose-Acceptors in the system. alpha-galactosidase (EC 3.2.1.22), encoded by LK408_RS18860 or LK408_RS08095.
- ATP + biotin + H+ -> biotinyl-5'-adenylate + diphosphate in the system. biotin-ATP ligase (EC 6.3.4.15), encoded by LK408_RS08590.
- NAD(P)+ + L-quinate -> 3-dehydroquinate + NADH-P-OR-NOP + H+ in the system. quinate dehydrogenase (EC 1.1.1.282), encoded by LK408_RS03675 or aroE. Rhea 18426; KEGG R06846.
- UDP-alpha-D-galactose + di-trans,octa-cis-undecaprenyl phosphate <-> alpha-D-galactosyl-diphosphoundecaprenol + UMP in the system. undecaprenyl-phosphate galactose phosphotransferase (EC 2.7.8.6), encoded by WP_007886908.1. Rhea 28117; KEGG R01535.
- a tRNA uridine55 -> a pseudouridine55 in tRNA in the system. tRNA pseudouridine55 synthase (EC 5.4.99.25), encoded by truB.
- 23S-rRNA-uridine1911-1915-1917 -> 23S-rRNA-pseudouridine1911-1915-1917 in the system. 23S rRNA pseudouridine1911/1915/1917 synthase (EC 5.4.99.23), encoded by LK408_RS16910 or LK408_RS17545. Rhea 42525.
- 23S-rRNA-uridine2604 -> 23S-rRNA-pseudouridine2604 in the system. 23S rRNA pseudouridine2604 synthase (EC 5.4.99.21), encoded by rluF. Rhea 38876.
- 16S-rRNA-uridine516 -> 16S-rRNA-pseudouridine516 in the system. 16S rRNA pseudouridine516 synthase (EC 5.4.99.19), encoded by LK408_RS17335. Rhea 38868.
- ATP + Protein-Tyrosines -> ADP + H+ + L-tyrosine-phosphate residue in the system. tyrosine kinase;tyrosine-protein kinase;protein-tyrosine kinase (EC 2.7.10.2, 2.7.12.1, 2.7.10.1), encoded by pknB. Rhea 10597; KEGG R02584.
- UDP-alpha-D-glucose + di-trans,octa-cis-undecaprenyl phosphate -> beta-D-glucosyl-1-phosphoundecaprenol + UDP in the system. bactoprenyl glucosyl transferase (EC 2.4.1.78), encoded by LK408_RS02840 or LK408_RS02520. KEGG R03190.
- ASX-tRNAs + ATP + L-aspartate -> AMP + ASPARTYL-ASX-TRNAS + diphosphate in the system. aspartatemdashtRNAAsx ligase (EC 6.1.1.23), encoded by aspS. Rhea 18350.
- (S)-2,3-dihydrodipicolinate + NAD+ -> dipicolinate + NADH + H+ in the system. dipicolinate synthase, encoded by WP_007888074.1. Rhea 32180.
- S-Adenosyl-L-methionine + an adenine22 in tRNA -> S-adenosyl-L-homocysteine + H+ + N1-methyladenine22 in tRNA in the system. tRNA (adenine22-N1)-methyltransferase (EC 2.1.1.217), encoded by LK408_RS02080. Rhea 43145.
- Cytidine-34-tRNAs + S-Adenosyl-L-methionine -> 2-O-Methylcytidine-34-tRNAs + S-adenosyl-L-homocysteine + H+ in the system. tRNA (cytidine-2'-O)-ribose methyltransferase (EC 2.1.1.207), encoded by LK408_RS04885. Rhea 43085.
- N-Substituted-Aminoacyl-tRNA + H2O -> N-Substituted-Amino-Acids + H+ + an uncharged tRNA in the system. peptidyl-tRNA hydrolase (EC 3.1.1.29), encoded by pth.
- Guanine37-in-tRNA + S-Adenosyl-L-methionine -> S-adenosyl-L-homocysteine + H+ + an N1-methylguanine37 in tRNA in the system. tRNA (guanine37-N1)-methyltransferase;tRNA m1G37 methyltransferase (EC 2.1.1.228), encoded by trmD. Rhea 36900; KEGG R00597.
- a tRNA uridine38-40 -> a pseudouridine38-40 in tRNA in the system. tRNA pseudouridine38-40 synthase (EC 5.4.99.12), encoded by truA or truA. Rhea 22377; KEGG R03020.
- NADPH + H+ + a tRNA containing uridine -> NADP+ + a tRNA containing 5,6-dihydrouridine in the system. tRNA-dihydrouridine synthase;tRNA-dihydrouridine16 synthase, encoded by dusB. PMID 11983710.
- 5-carbo-me-ami-me-ur-34-tRNALeu + S-Adenosyl-L-methionine -> 5-CarboxyMeAmMe-2-O-MeU34-tRNALeu + S-adenosyl-L-homocysteine + H+ in the system. tRNA (5-carboxymethylaminomethyluridine)-ribose methyltransferase (EC 2.1.1.207), encoded by LK408_RS04885. Rhea 43089.
- ATP + H2O -> ADP + H+ + phosphate in the system. selenite ABC transporter;selenite  ABC transporter, encoded by LK408_RS14205.
- D-aminoacyl-tRNAs + H2O -> D-Amino-Acids + H+ + an uncharged tRNA in the system. D-aminoacyl-tRNA deacylase (EC 3.1.1.96), encoded by dtd. Rhea 13954.
- ATP + H2O -> ADP + H+ + phosphate in the system. sulfate  ABC transporter;sulfate ABC transporter, encoded by LK408_RS14205. Rhea 10193.
- ATP + H2O -> ADP + H+ + phosphate in the system. transport of phosphate (EC 7.3.2.1), encoded by pstB or WP_081453961.1.
- ATP + H2O -> ADP + H+ + phosphate in the system. Transport of L-Ala-D-Glu-meso-A2pm, encoded by WP_044927070.1 or WP_081453951.1.
- ATP + H2O -> ADP + H+ + phosphate in the system. Na+ ABC efflux transporter (EC 7.2.2.4), encoded by LK408_RS05490 or LK408_RS08745 or LK408_RS05860.
- ATP + 16S rRNA cytosine + C15812 + H+ + 2 Reduced-ferredoxins -> 2-Thiocytosine-32-In-tRNAs + AMP + -Cys- + 2 Oxidized-ferredoxins + diphosphate in the system. tRNA cytosine32 2-sulfurtransferase, encoded by LK408_RS17520 or LK408_RS05690.
- FORMYL-THF-GLU-N + L-methionyl-tRNA(fMet) -> N-formyl-L-methionyl-tRNA(fMet) + H+ + H4PteGlun in the system. 10-formyltetrahydrofolate:L-methionyl-tRNAfMet N-formyltransferase (EC 2.1.2.9), encoded by fmt. Rhea 24381; KEGG R03940.
- glutathione + S-Adenosyl-L-methionine -> S-adenosyl-L-homocysteine + H+ + S-methylglutathione in the system. S-adenosyl-L-methionine:glutathione methyltransferase, encoded by LK408_RS18385.
- ATP + H2O -> ADP + H+ + phosphate in the system. transport of glutathione, encoded by LK408_RS05790 or LK408_RS20265 or WP_009860991.1 or LK408_RS15885.
- Hpr-pi-phospho-L-histidines + N-Acetyl-D-glucosamine -> -His- + N-Acetyl-D-glucosamine 6-phosphate in the system. N-acetyl-D-galactosamine PTS;N-acetylglucosamine PTS permease;N-acetyl-D-glucosamine PTS permease (EC 2.7.1.193), encoded by WP_009861012.1. PMID 17933912, 8969209. Rhea 49241.
- 2 a peptidoglycan dimer (meso-diaminopimelate containing) -> a peptidoglycan with D,D cross-links (meso-diaminopimelate containing) + D-alanine in the system. murein transpeptidase;peptidoglycan DD transpeptidase (EC 3.4.16.4), encoded by LK408_RS19035. PMID 11555614.
- <->. transport of succinate;succinate:H+ symporter;succinate transporter, encoded by WP_007883435.1.
- Peptidoglycans + H2O -> acetate + Deacetylated-Peptidoglycan in the system. peptidoglycan-N-acetylglucosamine deacetylase (EC 3.5.1.104), encoded by LK408_RS02425 or LK408_RS15315.
- H+ + H2O + [tRNAArg2]-adenosine34 -> ammonium + Hypoxanthine-37-In-tRNA-Alanines in the system. tRNA adenosine34 deaminase, encoded by tadA.
- ATP + H2O -> ADP + H+ + phosphate in the system. putrescine/spermidine ABC transporter, encoded by WP_007887048.1 or LK408_RS16640 or LK408_RS16635 or LK408_RS16625.
- cyclic di-3',5'-adenylate + H2O -> 5'-O-phosphonoadenylyl-(3'rarr5')-adenosine + H+ in the system. cyclic-di-AMP phosphodiesterase, encoded by LK408_RS07665.
- 5'-O-phosphonoadenylyl-(3'rarr5')-adenosine + H2O -> 2 AMP + H+ in the system. pApA hydrolase, encoded by WP_007882772.1.
- ATP + oleate -> ADP + oleoyl phosphate in the system. oleate kinase, encoded by LK408_RS04415 or LK408_RS16810 or WP_007887680.1 or LK408_RS03480 or LK408_RS18225 or LK408_RS01795.
- ATP + Fatty-Acids -> ADP + Acyl-Phosphates in the system. fatty acid kinase, encoded by LK408_RS18225.
- 16S rRNA cytosine + S-Adenosyl-L-methionine -> 16S-rRNA-2-O-methylcytidine1402 + S-adenosyl-L-homocysteine + H+ in the system. 16S rRNA 2'-O-ribose C1402 methyltransferase (EC 2.1.1.198), encoded by rsmI. Rhea 42925.
- 2 Reduced-2Fe-2S-Ferredoxins + 2 S-Adenosyl-L-methionine + 16S -rRNA adenine -> S-adenosyl-L-homocysteine + 5'-deoxyadenosine + L-methionine + 2 Oxidized-2Fe-2S-Ferredoxins + 2-O-methyladenosine1067 in 23S rRNA in the system. tRNA m2A37 methyltransferase, encoded by rlmN.
- 16S-rRNA-adenine1518-adenine1519 + 4 S-Adenosyl-L-methionine -> 16S-rRNA-N6-dimethyladenine1518-1519 + 4 S-adenosyl-L-homocysteine + 4 H+ in the system. 16S rRNA m62A1518,m62A1519 dimethyltransferase (EC 2.1.1.182), encoded by rsmA. Rhea 19610.
- ->. deoxycholate efflux pump, encoded by LK408_RS11415.
- 23S-rRNA-uracil-747 + S-Adenosyl-L-methionine -> 23S-rRNA-5-methyluracil747 + S-adenosyl-L-homocysteine + H+ in the system. 23S rRNA m5U747 methyltransferase (EC 2.1.1.189), encoded by rlmD. Rhea 42629.
- 16S rRNA cytosine + S-Adenosyl-L-methionine -> 16S-rRNA-N4-methylcytidine1402 + S-adenosyl-L-homocysteine + H+ in the system. 16S rRNA m4C1402 methyltransferase (EC 2.1.1.199), encoded by rsmH or rsmH. Rhea 42929.
- 16S-rRNA-cytosine967 + S-Adenosyl-L-methionine -> 16S-rRNA-5-O-methylcytosine967 + S-adenosyl-L-homocysteine + H+ in the system. 16S rRNA m5C967 methyltransferase (EC 2.1.1.176), encoded by rsmB. Rhea 42749.
- 23S-rRNA-adenine-2503 + 2 Reduced-2Fe-2S-Ferredoxins + 2 S-Adenosyl-L-methionine -> 23S-rRNA-2-methyladenine2503 + S-adenosyl-L-homocysteine + 5'-deoxyadenosine + L-methionine + 2 Oxidized-2Fe-2S-Ferredoxins in the system. 23S rRNA m2A2503 methyltransferase (EC 2.1.1.192), encoded by rlmN. Rhea 42917.
- ATP + H2O -> ADP + H+ + phosphate in the system. lanthionine ABC transporter, encoded by LK408_RS18570 or LK408_RS18575 or LK408_RS18580 or LK408_RS02470 or LK408_RS07480 or LK408_RS07485 or LK408_RS05740.
- 23S-rRNA-uracil-1939 + S-Adenosyl-L-methionine -> 23S-rRNA 5-methyluridine + S-adenosyl-L-homocysteine + H+ in the system. 23S rRNA m5U1939 methyltransferase (EC 2.1.1.190), encoded by rlmD. Rhea 42909.
- 16S-rRNA-cytidine1409 + S-Adenosyl-L-methionine -> 16S-rRNA-2-O-methylcytidine1409 + S-adenosyl-L-homocysteine + H+ in the system. 16S rRNA (cytidine1409-2'-O)-methyltransferase (EC 2.1.1.227), encoded by LK408_RS16585. Rhea 43205.
- 23S-rRNA-guanine-2551 + S-Adenosyl-L-methionine -> 2-O-methylguanosine2251 in 23S rRNA + S-adenosyl-L-homocysteine + H+ in the system. 23S rRNA 2'-O-ribose G2251 methyltransferase (EC 2.1.1.185), encoded by rlmB. Rhea 24141.
- 23S-rRNA-cytosine-1962 + S-Adenosyl-L-methionine -> 23S-rRNA-5-methylcytosine1962 + S-adenosyl-L-homocysteine + H+ in the system. 23S rRNA m5C1962 methyltransferase (EC 2.1.1.191), encoded by LK408_RS05300. Rhea 42913.
- 23S-rRNA-guanine-2445 + S-Adenosyl-L-methionine -> 23S-RRNA-N2-METHYLGUANINE2445 + S-adenosyl-L-homocysteine + H+ in the system. 23S rRNA m2G2445 methyltransferase (EC 2.1.1.173), encoded by LK408_RS10695. Rhea 42741.
- 23S-rRNA-cytidine-1920 + S-Adenosyl-L-methionine -> 23S-rRNA-2-O-methylcytidine1920 + S-adenosyl-L-homocysteine + H+ in the system. 23S rRNA (cytidine1920-2'-O)-methyltransferase (EC 2.1.1.226), encoded by LK408_RS16585. Rhea 43201.
- ATP + H2O -> ADP + H+ + phosphate in the system. N-acetyl-DL-methionine transport, encoded by ftsE or LK408_RS04880 or LK408_RS03515 or LK408_RS03520 or LK408_RS05705 or WP_007890195.1 or WP_081453904.1.
- ATP + H2O -> ADP + H+ + phosphate in the system. transport of L-valine (EC 7.4.2.2), encoded by LK408_RS11225 or LK408_RS11235 or LK408_RS11240 or LK408_RS11230.
- <->. transport of adenine, encoded by LK408_RS14565.
- ATP + H2O -> ADP + H+ + phosphate in the system. maltose ABC transporter (EC 7.5.2.1), encoded by LK408_RS10045 or LK408_RS10050 or LK408_RS11945 or LK408_RS11950. Rhea 22133.
- ->. Fe2+ transporter, encoded by WP_007883734.1 or feoB.
- <->. thymine:H+ symporter, encoded by LK408_RS10510.
- D-arabitol 5-phosphate + NAD+ <-> NADH + H+ + D-ribulose 5-phosphate in the system. D-arabitol 5-phosphate dehydrogenase, encoded by LK408_RS03775. PMID 12467497.
- D-arabitol 1-phosphate + NAD+ <-> NADH + H+ + D-xylulose 5-phosphate in the system. D-arabitol 1-phosphate dehydrogenase (EC 1.1.1.301), encoded by LK408_RS03775.
- ATP + H2O -> ADP + H+ + phosphate in the system. L-phenylalanine transport;transport of L-phenylalanine (EC 7.4.2.2), encoded by LK408_RS11225 or LK408_RS11235 or LK408_RS11240 or LK408_RS11230.
- ATP + H2O -> ADP + H+ + phosphate in the system. Cu-ATPase;copper-transporting ATPase;Cu transporting P-type ATPase;copper P1B-ATPase, encoded by LK408_RS06135. PMID 7499355. Rhea 10377.
- ->. Mn2+ exporter, encoded by LK408_RS08100.
- ATP + H2O -> ADP + H+ + phosphate in the system. transport of D-xylose, encoded by LK408_RS03850.
- ATP + H2O -> ADP + H+ + phosphate in the system. transport of L-glutamate (EC 7.4.2.1), encoded by LK408_RS02465 or WP_007890186.1.
- ATP + H2O -> ADP + H+ + phosphate in the system. L-cystine ABC transporter, encoded by LK408_RS18570 or LK408_RS18575 or LK408_RS18580 or LK408_RS02470 or LK408_RS07480 or LK408_RS07485 or LK408_RS05740.
- <->. transport of L-aspartate;L-aspartate:H+ symporter;aspartate transport, encoded by LK408_RS18560 or WP_007883435.1.
- ATP + H2O -> ADP + H+ + phosphate in the system. maltotriose ABC transporter (EC 7.5.2.1), encoded by LK408_RS10045 or LK408_RS10050 or LK408_RS11945 or LK408_RS11950.
- ATP + H2O -> ADP + H+ + phosphate in the system. Transport of a dipeptide, encoded by LK408_RS11200 or LK408_RS07855 or WP_009860990.1 or WP_044928942.1.
- ATP + H2O -> ADP + H+ + phosphate in the system. transport of L-aspartate (EC 7.4.2.1), encoded by LK408_RS02465 or WP_007890186.1.
- GLUM + Hpr-pi-phospho-L-histidines -> D-Glucosamine phosphate + -His- in the system. D-glucosamine PTS permease (EC 2.7.1.191), encoded by WP_009861012.1. Rhea 37360; KEGG R02631.
- <->. methyl-alpha-D-galactpyranoside transport, encoded by WP_007887236.1.
- <->. xanthine:H+ symporter XanQ;xanthine:H+ symporter XanP, encoded by LK408_RS10510 or WP_007888178.1.
- ATP + H2O -> ADP + H+ + phosphate in the system. taurine ABC transporter, encoded by LK408_RS14200 or LK408_RS14190 or LK408_RS14095 or LK408_RS14090. Rhea 14614.
- ATP + H2O -> ADP + H+ + phosphate in the system. putrescine/spermidine ABC transporter;transport of putresince, encoded by LK408_RS15225 or WP_007887048.1 or LK408_RS16640 or LK408_RS16635 or LK408_RS16630 or LK408_RS16625.
- ->. novobiocin efflux pump, encoded by LK408_RS11415.
- <->. L-glutamate:H+ symporter, encoded by LK408_RS18560.
- <->. uracil:H+ symporter;uracil:H+ symporter UraA, encoded by LK408_RS10510.
- ATP + H2O -> ADP + H+ + phosphate in the system. nickel ABC transporter, encoded by LK408_RS05795.
- ATP + H2O -> ADP + H+ + phosphate in the system. Cu+ exporting P-type ATPase, encoded by LK408_RS11590. Rhea 25793.
- ATP + H2O -> ADP + H+ + phosphate in the system. methionine transport, encoded by ftsE or LK408_RS04880 or LK408_RS03515 or LK408_RS03520 or LK408_RS05705 or WP_007890195.1 or WP_081453904.1.
- ATP + H2O -> ADP + H+ + phosphate in the system. cefoperazone ABC exporter (EC 7.6.2.2), encoded by LK408_RS10885 or LK408_RS14675 or LK408_RS15670 or LK408_RS08200 or LK408_RS11775 or LK408_RS06630 or LK408_RS17480 or WP_081453898.1.
- <->. fumarate transporter;transport of fumarate, encoded by WP_007883435.1.
- ATP + H2O -> ADP + H+ + phosphate in the system. L-methionine S-oxide transport, encoded by ftsE or LK408_RS04880 or LK408_RS03515 or LK408_RS03520 or LK408_RS05705 or WP_007890195.1 or WP_081453904.1.
- ATP + H2O -> ADP + H+ + phosphate in the system. transport of beta-D-galactose, encoded by WP_007885126.1 or LK408_RS08960 or LK408_RS08965 or LK408_RS08970 or LK408_RS08995 or LK408_RS00330.
- p-nitrophenyl-beta-D-galactofuranoside + H2O -> D-Galf + 4-nitrophenol + H+ in the system. beta-D-galactofuranosidase, encoded by LK408_RS06515.
- Galactofuranosemannans + 5 H2O -> Aspergilus-galactomannan-core + 5 D-Galf in the system. galactofuranosemannan beta-D-galactofuranosidase, encoded by LK408_RS06515.
- ATP + H2O -> ADP + H+ + phosphate in the system. D-cystine ABC transporter, encoded by LK408_RS18570 or LK408_RS18575 or LK408_RS18580 or LK408_RS02470 or LK408_RS07480 or LK408_RS07485 or LK408_RS05740.
- beta-D-galactosyl-(1->4)-L-rhamnose + phosphate <-> alpha-D-galactose 1-phosphate + L-Rhamnose in the system. beta-D-galactosyl-(1->4)-L-rhamnose phosphorylase (EC 2.4.1.247), encoded by gnpA. Rhea 26477; KEGG R09632.
- salicin + Hpr-pi-phospho-L-histidines -> salicin 6-phosphate + -His- in the system. transport and phosphorylation of salicin;transport of salicin (EC 2.7.1.199), encoded by LK408_RS15825.
- ATP + H2O -> ADP + H+ + phosphate in the system. homocystine ABC transporter, encoded by LK408_RS18570 or LK408_RS18575 or LK408_RS18580 or LK408_RS02470 or LK408_RS07480 or LK408_RS07485 or LK408_RS05740.
- ATP + H2O -> ADP + H+ + phosphate in the system. djenkolate ABC transporter, encoded by LK408_RS18570 or LK408_RS18575 or LK408_RS18580 or LK408_RS02470 or LK408_RS07480 or LK408_RS07485 or LK408_RS05740.
- ATP + H2O -> ADP + H+ + phosphate in the system. transport of glycerol-3-phosphate, encoded by LK408_RS11400 or LK408_RS14710 or WP_081453893.1. Rhea 21669.
- ATP + H2O -> ADP + H+ + phosphate in the system. Zn2+-exporting ATPase, encoded by LK408_RS18665. Rhea 20622.
- <->. melibionate:H+ symporter, encoded by WP_007887236.1.
- ->. flavin mononucleotide (FMN) export, encoded by WP_007883007.1 or WP_081453960.1.
- ATP + H2O -> ADP + H+ + phosphate in the system. maltotetraose ABC transporter (EC 7.5.2.1), encoded by LK408_RS10045 or LK408_RS10050 or LK408_RS11945 or LK408_RS11950.
- ATP + H2O -> ADP + H+ + phosphate in the system. transport of ferric dicitrate, encoded by WP_007885555.1.
- <->. K+ transporter Kup;K+ transporter TrkH;K+ transporter TrkG, encoded by LK408_RS09305.
- trans-4-hydroxy-L-proline -> (S)-1-pyrroline-5-carboxylate + H+ + H2O in the system. trans-4-hydroxy-L-proline dehydratase (EC 4.2.1.172), encoded by LK408_RS03725.
- <->. methyl-alpha-D-galactpyranoside transport, encoded by WP_007887236.1.
- ATP + H2O -> ADP + H+ + phosphate in the system. selenate ABC transporter;selenate  ABC transporter, encoded by LK408_RS14205.
- ATP + H2O -> ADP + H+ + phosphate in the system. thiosulfate ABC transporter, encoded by LK408_RS14205.
- <->. transporrt of a glucuronide, encoded by LK408_RS14240 or LK408_RS05225.
- <->. melibiose:H+ symporter;melibiose:H+/Na+/Li+ symporter, encoded by WP_007887236.1.
- (2R,3S)-3-isopropylmalate + NAD+ -> 4-methyl-2-oxopentanoate + CO2 + NADH in the system. beta-isopropylmalate dehydrogenase;3-isopropylmalate dehydrogenase (decarboxylating) (EC 1.1.1.85), encoded by leuB. Rhea 32272.
- <->. pyruvate:H+ symporter, encoded by LK408_RS00805.
- ATP + H2O -> ADP + H+ + phosphate in the system. transport of a glycerophosphodiester, encoded by LK408_RS11400 or LK408_RS14710 or WP_081453893.1.
- ATP + H2O -> ADP + H+ + phosphate in the system. transport of molybdate;molybdate ABC transporter, encoded by modB or WP_007885703.1 or LK408_RS14205. Rhea 22021.
- ATP + H2O -> ADP + H+ + phosphate in the system. diaminopimelate ABC transporter, encoded by LK408_RS18570 or LK408_RS18575 or LK408_RS18580 or LK408_RS02470 or LK408_RS07480 or LK408_RS07485 or LK408_RS05740.
- ->. flavin adenine dinucleotide (FAD) export, encoded by WP_007883007.1 or WP_081453960.1.
- ATP + H2O -> ADP + H+ + phosphate in the system. transport of L-leucine;L-leucine transport (EC 7.4.2.2), encoded by LK408_RS11225 or LK408_RS11235 or LK408_RS11240 or LK408_RS11230.
- ATP + H2O -> ADP + H+ + phosphate in the system. transport of L-isoleucine (EC 7.4.2.2), encoded by LK408_RS11225 or LK408_RS11235 or LK408_RS11240 or LK408_RS11230.
- Reduced-flavodoxins + Ribonuc-tri-P-reductases-inactive + S-Adenosyl-L-methionine -> 5'-deoxyadenosine + FMNH + L-methionine + H+ + Ribonuc-tri-P-reductases-active in the system. ribonucleoside triphosphate reductase activase, encoded by nrdG.
- ->. 2,3-diketo-L-gulonate:Na+ symporter, encoded by LK408_RS03645 or LK408_RS05085 or LK408_RS05095 or WP_044927472.1.
- ATP + H2O -> ADP + H+ + phosphate in the system. methionine transport, encoded by ftsE or LK408_RS04880 or LK408_RS03515 or LK408_RS03520 or LK408_RS05705 or WP_007890195.1 or WP_081453904.1.
- ATP + H2O -> ADP + H+ + phosphate in the system. transport of methyl-beta-D-galactoside, encoded by WP_007885126.1 or LK408_RS08960 or LK408_RS08965 or LK408_RS08970 or LK408_RS08995 or LK408_RS00330.
- ATP + H2O -> ADP + H+ + phosphate in the system. transport of L-glutamine (EC 7.4.2.1), encoded by WP_004845304.1 or LK408_RS16065.
- L-galactono-1,5-lactone + H2O -> aldehydo-L-galactonate + H+ in the system. L-galacto-1,5-lactonase, encoded by LK408_RS03875. PMID 24963813.
- lactulose + H2O -> D-Fructose + beta-D-galactopyranose in the system. lactulose galactohydrolase, encoded by LK408_RS11970 or LK408_RS05220.
- Protein-Cysteine-Hemithioacetal + H2O -> (R)-lactate + PROT-CYS + H+ in the system. protein deglycase;a [protein]-L-cysteine-S-1-hydroxypropan-2-one deglycase (EC 3.5.1.124), encoded by LK408_RS11265. Rhea 49557.
- N(6)-(1-hydroxy-2-oxopropyl)-L-lysine residue + H2O -> (R)-lactate + Protein-L-lysine in the system. protein deglycase;L-lysine-N-1-hydroxypropan-2-one deglycase (EC 3.5.1.124), encoded by LK408_RS11265. Rhea 49553.
- N(omega)-(1-hydroxy-2-oxopropyl)-L-arginine residue + H2O -> (R)-lactate + H+ + Protein-L-Arginines in the system. L-arginine-N-1-hydroxypropan-2-one deglycase;protein deglycase (EC 3.5.1.124), encoded by LK408_RS11265. Rhea 49549.
- ATP + H2O -> ADP + H+ + phosphate in the system. transport of lipopolysaccharide, encoded by LK408_RS10090.
- NADH + H+ + UQ -> NAD+ + UQH2 in the system. Na(+)-translocating NADH-quinone reductase (EC 7.2.1.1), encoded by WP_007882892.1 or LK408_RS18345 or LK408_RS18360. Rhea 38924.
- 7beta-hydroxy-3-oxochol-24-oyl-CoA + NAD+ -> 7beta-hydroxy-3-oxochol-4-en-24-oyl-CoA + NADH + H+ in the system. 7beta-dihydroxy-3-oxo-5beta-cholanoyl-CoA 4-oxidoreductase (EC 1.3.1.116), encoded by LK408_RS03695.
- chenodeoxycholate + NADP+ <-> 7alpha-hydroxy-3-oxo-5beta-cholanate + NADPH + H+ in the system. chenodeoxycholate 3alpha-dehydrogenase (EC 1.1.1.392), encoded by LK408_RS08635.
- cholate + NADP+ <-> 3-dehydrocholate + NADPH + H+ in the system. cholate 3alpha-dehydrogenase (EC 1.1.1.392), encoded by LK408_RS08635. PMID 16299351.
- Peptidylproline (omega=180) <-> Peptidylproline (omega=0) in the system. peptidyl-prolyl cis-trans isomerase;Peptidyl-prolyl cis-trans isomerase B (EC 5.2.1.8), encoded by LK408_RS02155 or tig. Rhea 16240; KEGG R04273.
- glycerone phosphate -> methylglyoxal + phosphate in the system. methylglyoxal synthase (EC 4.2.3.3), encoded by WP_007883702.1 or LK408_RS17595. Rhea 17938; KEGG R01016.
- L-tartrate -> oxaloacetate + H2O in the system. L(+)-tartrate dehydratase (EC 4.2.1.32), encoded by LK408_RS07015 or ttdB or ttdA. Rhea 15413; KEGG R00339.